One subsystem of 712531.0 (lanl/friendlyNets), a genome-scale metabolic model of Selenomonas sp. oral taxon 137: 4 reactions and 3 genes.
The model file names no subsystems; reactions are grouped by the subsystem or pathway that their identifiers have in BiGG, VMH, KEGG or MetaCyc, so a group may be only a fragment of its pathway.

1. Biotin:CoA ligase (AMP-forming), EC 6.2.1.11, 6.3.4.10, 6.3.4.11
   BIOT + ATP => PPi + Biotinyl-5-AMP  (cytosol)
   Genes: EFR41984.1

2. Biotinyl-5'-AMP:apo-[carboxylase] ligase (AMP-forming), EC 6.3.4.10, 6.3.4.11, 6.3.4.15
   Biotinyl-5-AMP + Apo-[carboxylase] <=> AMP + H+ + Holo-[carboxylase]  (cytosol)
   Genes: EFR41984.1

3. S-Adenosyl-L-methionine:8-amino-7-oxononanoate aminotransferase, EC 2.6.1.62
   8-Amino-7-oxononanoate + S-Adenosyl-L-methionine <=> 7-8-Diaminononanoate + S-Adenosyl-4-methylthio-2-oxobutanoate  (cytosol)
   Genes: EFR39909.1

4. 7,8-Diaminononanoate:carbon-dioxide cyclo-ligase, EC 6.3.3.3
   ATP + CO2 + 7-8-Diaminononanoate => Dethiobiotin + ADP + Phosphate + 3 H+  (cytosol)
   Genes: EFR39882.1

Genes: EFR41984.1, EFR39909.1, EFR39882.1

Subsystem: Biotin metabolism